Transport, Outer Membrane Porin in an organism or community that the file does not name
Subsystem of SRR9205843.asm1 (Gibbons-Lab/2021_microbiome_course_data), a genome-scale metabolic model of an organism or community that the file does not name. It holds 85 reactions and 5 genes.
The model file names no subsystems; reactions are grouped by the subsystem or pathway that their identifiers have in BiGG, VMH, KEGG or MetaCyc, so a group may be only a fragment of its pathway.

- 3 AMP [extracellular space] <-> 3 AMP [periplasm]. 3AMP transport via diffusion (extracellular to periplasm), no gene assigned. MetaNetX MNXR94857.
- 3 CMP [extracellular space] <-> 3 CMP [periplasm]. 3CMP transport via diffusion (extracellular to periplasm), no gene assigned. MetaNetX MNXR94861.
- L-alanine-D-glutamate-meso-2,6-diaminoheptanedioate [extracellular space] <-> L-alanine-D-glutamate-meso-2,6-diaminoheptanedioate [periplasm]. LalaDgluMdap (tripeptide) transport via diffusion (extracellular to periplasm), no gene assigned. MetaNetX MNXR94971.
- Adenine [extracellular space] <-> Adenine [periplasm]. Adenine transport via diffusion (extracellular to periplasm), no gene assigned. MetaNetX MNXR95445.
- 2-Aminoethylphosphonate [extracellular space] <-> 2-Aminoethylphosphonate [periplasm]. AEP transport via diffusion extracellular to periplasm, no gene assigned. MetaNetX MNXR95499.
- L-Alanine [extracellular space] <-> L-Alanine [periplasm]. L-alanine transport via diffusion (extracellular to periplasm), no gene assigned. MetaNetX MNXR95706.
- N-Acetyl-D-glucosamine(anhydrous)N-Acetylmuramic acid [extracellular space] <-> N-Acetyl-D-glucosamine(anhydrous)N-Acetylmuramic acid [periplasm]. GlcNAc-anhMurNAc transport via diffusion (extracellular to periplasm), no gene assigned. MetaNetX MNXR95839.
- L-Arginine [extracellular space] <-> L-Arginine [periplasm]. L-arginine transport via diffusion (extracellular to periplasm), no gene assigned. Rhea 32143, 32144; MetaNetX MNXR95951.
- L-Asparagine [extracellular space] <-> L-Asparagine [periplasm]. L-asparagine transport via diffusion (extracellular to periplasm), no gene assigned. MetaNetX MNXR96069.
- Butyrate (n-C4:0) [extracellular space] <-> Butyrate (n-C4:0) [periplasm]. Butyrate transport via diffusion (extracellular to periplasm), no gene assigned. MetaNetX MNXR96352.
- Cadmium [extracellular space] <-> Cadmium [periplasm]. Cadmium (Cd+2) transport via diffusion (extracellular to periplasm), no gene assigned. Rhea 28707, 28708; MetaNetX MNXR96499.
- Choline [extracellular space] <-> Choline [periplasm]. Choline transport via diffusion (extracellular to periplasm), no gene assigned. Rhea 32751, 32752; MetaNetX MNXR96693.
- Cellobiose [extracellular space] <-> Cellobiose [periplasm]. Cellobiose transport transport via diffusion extracellular to periplasm, no gene assigned. MetaNetX MNXR96760.
- Chloramphenicol [extracellular space] <-> Chloramphenicol [periplasm]. Chloramphenicol transport via diffusion (extracellular to periplasm), no gene assigned. Rhea 35287, 35288; MetaNetX MNXR96808.
- CO2 [extracellular space] <-> CO2 [periplasm]. CO2 transport via diffusion (extracellular to periplasm), spontaneous (no gene). MetaNetX MNXR96810.
- L-Carnitine [extracellular space] <-> L-Carnitine [periplasm]. L-carnitine transport via diffusion (extracellular to periplasm), no gene assigned. Rhea 34959, 34960; MetaNetX MNXR96906.
- Hydrogen cyanide [extracellular space] <-> Hydrogen cyanide [periplasm]. Cyanide transport via diffusion (extracellular to periplasm), no gene assigned. MetaNetX MNXR96957.
- DAMP [extracellular space] <-> DAMP [periplasm]. DAMP transport via diffusion (extracellular to periplasm), no gene assigned. MetaNetX MNXR97136.
- 1,5-Diaminopentane [extracellular space] <-> 1,5-Diaminopentane [periplasm]. 1,5-Diaminopentane transport via diffusion (extracellular to periplasm), no gene assigned. MetaNetX MNXR97147.
- Decanoate (n-C10:0) [extracellular space] <-> Decanoate (n-C10:0) [periplasm]. Decanoate transport via diffusion (extracellular to periplasm), no gene assigned. MetaNetX MNXR97181.
- DCMP [extracellular space] <-> DCMP [periplasm]. DCMP transport via diffusion (extracellular to periplasm), no gene assigned. MetaNetX MNXR97186.
- DGMP [extracellular space] <-> DGMP [periplasm]. DGMP transport via diffusion (extracellular to periplasm), no gene assigned. MetaNetX MNXR97322.
- DIMP C10H12N4O7P [extracellular space] <-> DIMP C10H12N4O7P [periplasm]. DIMP transport via diffusion (extracellular to periplasm), no gene assigned. MetaNetX MNXR97463.
- Doxorubicin [extracellular space] <-> Doxorubicin [periplasm]. Doxorubicin transport via diffusion (extracellular to periplasm), no gene assigned. Rhea 35079, 35080; MetaNetX MNXR97760.
- Deoxyribose [extracellular space] <-> Deoxyribose [periplasm]. Deoxyribose transport via diffusion extracellular to periplasm, no gene assigned. MetaNetX MNXR97783.
- DTMP [extracellular space] <-> DTMP [periplasm]. DTMP transport via diffusion (extracellular to periplasm), no gene assigned. MetaNetX MNXR97806.
- DUMP [extracellular space] <-> DUMP [periplasm]. DUMP transport via diffusion (extracellular to periplasm), no gene assigned. MetaNetX MNXR97813.
- D-Lactate [extracellular space] <-> D-Lactate [periplasm]. D-lactate transport via diffusion (extracellular to periplasm), no gene assigned. MetaNetX MNXR97840.
- Fe2+ [extracellular space] <-> Fe2+ [periplasm]. Iron (II) transport via diffusion (extracellular to periplasm), encoded by k141_214_148. Rhea 28486, 28487; MetaNetX MNXR99505.
- D-Fructose [extracellular space] <-> D-Fructose [periplasm]. D-fructose transport via diffusion (extracellular to periplasm), no gene assigned. MetaNetX MNXR99663.
- L-Fucose [extracellular space] <-> L-Fucose [periplasm]. L-fucose transport via diffusion (extracellular to periplasm), no gene assigned. MetaNetX MNXR99704.
- Fusidic acid [extracellular space] <-> Fusidic acid [periplasm]. Fusidic acid transport via diffusion (extracellular to periplasm), no gene assigned. Rhea 35103, 35104; MetaNetX MNXR99717.
- Beta D-Galactose [extracellular space] <-> Beta D-Galactose [periplasm]. Beta D-galactose transport via diffusion (extracellular to periplasm), no gene assigned. MetaNetX MNXR99953.
- D-Galactarate [extracellular space] <-> D-Galactarate [periplasm]. D-galactarte transport via diffusion (extracellular to periplasm), no gene assigned. Rhea 28478, 28479; MetaNetX MNXR99963.
- D-Glucuronate [extracellular space] <-> D-Glucuronate [periplasm]. D-glucuronat transport via diffusion (extracellular to periplasm), no gene assigned. MetaNetX MNXR100235.
- L-Glutamine [extracellular space] <-> L-Glutamine [periplasm]. L-glutamine transport via diffusion (extracellular to periplasm), no gene assigned. MetaNetX MNXR100259.
- L-Glutamate [extracellular space] <-> L-Glutamate [periplasm]. L-glutamate transport via diffusion (extracellular to periplasm), no gene assigned. MetaNetX MNXR100301.
- Glycine betaine [extracellular space] <-> Glycine betaine [periplasm]. Glycine betaine transport via diffusion (extracellular to periplasm), no gene assigned. Rhea 28943, 28944; MetaNetX MNXR100317.
- Glycerol 3-phosphate [extracellular space] <-> Glycerol 3-phosphate [periplasm]. Glycerol-3-phosphate transport via diffusion (extracellular to periplasm), no gene assigned. Rhea 34967, 34968; MetaNetX MNXR100308.
- Glycolate [extracellular space] <-> Glycolate [periplasm]. Glycolate transport via diffusion (extracellular to periplasm), no gene assigned. Rhea 29447, 29448; MetaNetX MNXR100333.
- Hydrogen peroxide [extracellular space] <-> Hydrogen peroxide [periplasm]. Hydrogen peroxide transport via diffusion (external), spontaneous (no gene). MetaNetX MNXR98640.
- H2O [extracellular space] <-> H2O [periplasm]. H2O transport via diffusion (extracellular to periplasm), spontaneous (no gene). Rhea 29667, 29668; MetaNetX MNXR98641.
- Hydrogen sulfide [extracellular space] <-> Hydrogen sulfide [periplasm]. H2s transport via diffusion (extracellular to periplasm), no gene assigned. MetaNetX MNXR100494.
- Hydrogen [extracellular space] <-> Hydrogen [periplasm]. Hydrogen transport via diffusion (extracellular to periplasm), encoded by k141_156_33 and k141_156_35. MetaNetX MNXR100495.
- L-Histidine [extracellular space] <-> L-Histidine [periplasm]. L-histidine transport via diffusion (extracellular to periplasm), no gene assigned. MetaNetX MNXR100649.
- Hexanoate (n-C6:0) [extracellular space] <-> Hexanoate (n-C6:0) [periplasm]. Hexanoate transport via diffusion (extracellular to periplasm), no gene assigned. MetaNetX MNXR100750.
- L-Isoleucine [extracellular space] <-> L-Isoleucine [periplasm]. L-isoleucine transport via diffusion (extracellular to periplasm), no gene assigned. MetaNetX MNXR100824.
- Indole [extracellular space] <-> Indole [periplasm]. Indole transport via diffusion (extracellular to periplasm), no gene assigned. MetaNetX MNXR100836.
- L-alanine-D-glutamate [extracellular space] <-> L-alanine-D-glutamate [periplasm]. L-alanyl-D-glutamate transport via diffusion (extracellular to periplasm), no gene assigned. Rhea 35127, 35128; MetaNetX MNXR101003.
- L-alanine-L-glutamate [extracellular space] <-> L-alanine-L-glutamate [periplasm]. L-alanyl-L-glutamate transport via diffusion (extracellular to periplasm), no gene assigned. Rhea 35135, 35136; MetaNetX MNXR101005.
- L-Leucine [extracellular space] <-> L-Leucine [periplasm]. L-leucine transport via diffusion (extracellular to periplasm), no gene assigned. MetaNetX MNXR101057.
- L-Lyxose [extracellular space] <-> L-Lyxose [periplasm]. L-Lyxose transport via diffusion (extracellular to periplasm), no gene assigned. MetaNetX MNXR101272.
- L-Lactate [extracellular space] <-> L-Lactate [periplasm]. L-lactate transport via diffusion (extracellular to periplasm), no gene assigned. Rhea 34987, 34988; MetaNetX MNXR100999.
- D-Mannose [extracellular space] <-> D-Mannose [periplasm]. D-mannose transport via diffusion (extracellular to periplasm), no gene assigned. MetaNetX MNXR101402.
- Methanol [extracellular space] <-> Methanol [periplasm]. Methanol transport via diffusion (extracellular to periplasm), spontaneous (no gene). Rhea 34871, 34872; MetaNetX MNXR101464.
- L-Methionine [extracellular space] <-> L-Methionine [periplasm]. L-methionine transport via diffusion (extracellular to periplasm), no gene assigned. MetaNetX MNXR101493.
- Magnesium [extracellular space] <-> Magnesium [periplasm]. Magnesium (Mg+2) transport via diffusion (extracellular to periplasm), encoded by k141_234_72. Rhea 29827, 29828; MetaNetX MNXR101507.
- Ammonium [extracellular space] <-> Ammonium [periplasm]. Ammonia transport via diffusion (extracellular to periplasm), spontaneous (no gene). Rhea 28747, 28748; MetaNetX MNXR101950.
- Nitrite [extracellular space] <-> Nitrite [periplasm]. Nitrite transport via diffusion (extracellular to periplasm), no gene assigned. Rhea 28983, 28984; MetaNetX MNXR101912.
- Nitrate [extracellular space] <-> Nitrate [periplasm]. Nitrate transport via diffusion (extracellular to periplasm), no gene assigned. Rhea 34923, 34924; MetaNetX MNXR101992.
- O2 [extracellular space] <-> O2 [periplasm]. Oxygen transport via diffusion (extracellular to periplasm), spontaneous (no gene). MetaNetX MNXR102090.
- Octanoate (n-C8:0) [extracellular space] <-> Octanoate (n-C8:0) [periplasm]. Octanoate transport via diffusion (extracellular to periplasm), no gene assigned. Rhea 29759, 29760; MetaNetX MNXR99126.
- Phenylacetaldehyde [extracellular space] <-> Phenylacetaldehyde [periplasm]. Phenethylacetaldehyde transport via diffusion (extracellular to periplasm), no gene assigned. MetaNetX MNXR102312.
- Phenethylamine [extracellular space] <-> Phenethylamine [periplasm]. Phenethylamine transport via diffusion (extracellular to periplasm), no gene assigned. Rhea 29743, 29744; MetaNetX MNXR102462.
- L-Prolinylglycine [extracellular space] <-> L-Prolinylglycine [periplasm]. L-Prolinylglycine transport via diffusion (extracellular to periplasm), no gene assigned. MetaNetX MNXR103191.
- L-Proline [extracellular space] <-> L-Proline [periplasm]. L-proline transport via diffusion (extracellular to periplasm), no gene assigned. MetaNetX MNXR103213.
- D-Ribose [extracellular space] <-> D-Ribose [periplasm]. Ribose transport via diffusion (extracellular to periplasm), no gene assigned. MetaNetX MNXR104036.
- L-Rhamnose [extracellular space] <-> L-Rhamnose [periplasm]. L-rhamnose transport via diffusion (extracellular to periplasm), no gene assigned. Rhea 34995, 34996; MetaNetX MNXR104042.
- Selenate [extracellular space] <-> Selenate [periplasm]. Selenate transport via diffusion (extracellular to periplasm), no gene assigned. Rhea 34887, 34888; MetaNetX MNXR104327.
- L-Serine [extracellular space] <-> L-Serine [periplasm]. L-serine transport via diffusion (extracellular to periplasm), no gene assigned. Rhea 35031, 35032; MetaNetX MNXR104354.
- Selenite [extracellular space] <-> Selenite [periplasm]. Selenite transport via diffusion (extracellular to periplasm), no gene assigned. Rhea 34891, 34892; MetaNetX MNXR104325.
- Sulfite [extracellular space] <-> Sulfite [periplasm]. Sulfite transport via diffusion (extracellular to periplasm), no gene assigned. MetaNetX MNXR104460.
- Sulfate [extracellular space] <-> Sulfate [periplasm]. Sulfate transport via diffusion (extracellular to periplasm), encoded by k141_171_78. Rhea 34983, 34984; MetaNetX MNXR104469.
- Sucrose [extracellular space] <-> Sucrose [periplasm]. Sucrose transport transport via diffusion (extracellular to periplasm), no gene assigned. MetaNetX MNXR104641.
- Thiocyanate [extracellular space] <-> Thiocyanate [periplasm]. Thiocyanate transport via diffusion (extracellular to periplasm), no gene assigned. MetaNetX MNXR104749.
- L-Threonine [extracellular space] <-> L-Threonine [periplasm]. L-threonine transport via diffusion (extracellular to periplasm), no gene assigned. Rhea 35019, 35020; MetaNetX MNXR104852.
- Trehalose [extracellular space] <-> Trehalose [periplasm]. Trehalose transport via diffusion (extracellular to periplasm), no gene assigned. Rhea 17629, 17630; MetaNetX MNXR104933.
- Thiosulfate [extracellular space] <-> Thiosulfate [periplasm]. Thiosulfate transport via diffusion (extracellular to periplasm), no gene assigned. Rhea 32807, 32808; MetaNetX MNXR104966.
- Tetracycline [extracellular space] <-> Tetracycline [periplasm]. Tetracycline transport via diffusion (extracellular to periplasm), no gene assigned. Rhea 35239, 35240; MetaNetX MNXR104976.
- UDP-N-acetyl-D-glucosamine [extracellular space] <-> UDP-N-acetyl-D-glucosamine [periplasm]. UDP-N-acetyl-D-glucosamine transport via diffusion (extracellular to periplasm), no gene assigned. MetaNetX MNXR105021.
- Uracil [extracellular space] <-> Uracil [periplasm]. Uracil transport via diffusion (extracellular to periplasm), no gene assigned. Rhea 27318, 27319; MetaNetX MNXR105147.
- L-Valine [extracellular space] <-> L-Valine [periplasm]. L-valine transport via diffusion (extracellular to periplasm), no gene assigned. Rhea 29703, 29704; MetaNetX MNXR105190.
- Xanthine [extracellular space] <-> Xanthine [periplasm]. Xanthine transport via diffusion (extracellular to periplasm), no gene assigned. MetaNetX MNXR105226.
- Xanthosine 5'-phosphate [extracellular space] <-> Xanthosine 5'-phosphate [periplasm]. XMP transport via diffusion (extracellular to periplasm), no gene assigned. MetaNetX MNXR105231.
- D-Xylose [extracellular space] <-> D-Xylose [periplasm]. D-xylose transport via diffusion (extracellular to periplasm), no gene assigned. MetaNetX MNXR105270.